Transport in Klebsiella pneumoniae subsp. pneumoniae MGH 78578
Subsystem of iYL1228 (lolmomarchal/BMI_206_project), a genome-scale metabolic model of Klebsiella pneumoniae subsp. pneumoniae MGH 78578. It holds 20 reactions and 9 genes.

1. acetaldehyde reversible transport (periplasm)
   Acetaldehyde [periplasm] ⇌ Acetaldehyde [cytoplasm]
   Genes: KPN_SPONT

2. arabinose modified core oligosaccharide lipid A transport via vector (periplasm to extracellular)
   4-Amino-4-deoxy-L-arabinose modified core oligosaccharide lipid A [periplasm] → 4-Amino-4-deoxy-L-arabinose modified core oligosaccharide lipid A [extracellular]

3. acetate reversible transport via proton symport (periplasm)
   Acetate [periplasm] + H+ [periplasm] ⇌ Acetate [cytoplasm] + H+ [cytoplasm]

4. Citrate transport via acetate antiport
   Acetate [cytoplasm] + Citrate [extracellular] → Acetate [extracellular] + Citrate [cytoplasm]
   Genes: KPN_00055

5. (R,R)-butanediol transport
   (R,R)-2,3-Butanediol [cytoplasm] ⇌ (R,R)-2,3-Butanediol [extracellular]

6. Cellobiose transport via ATP transporter
   ATP [cytoplasm] + Cellobiose [extracellular] + H2O [cytoplasm] → ADP [cytoplasm] + Cellobiose [cytoplasm] + H+ [cytoplasm] + Phosphate [cytoplasm]

7. CO2 transporter via diffusion (periplasm)
   CO2 [periplasm] ⇌ CO2 [cytoplasm]
   Genes: KPN_SPONT

8. Cyanide sulfurtransferase (periplasmic)
   Hydrogen cyanide + Thiosulfate → H+ + Sulfite + Thiocyanate  (periplasm)
   Genes: KPN_01213

9. L-cysteine uptake via ABC system (periplasm)
   ATP [cytoplasm] + L-Cysteine [periplasm] + H2O [cytoplasm] → ADP [cytoplasm] + L-Cysteine [cytoplasm] + H+ [cytoplasm] + Phosphate [cytoplasm]

10. diacetyl transport out via proton antiport
   Diacetyl [cytoplasm] + H+ [extracellular] → Diacetyl [extracellular] + H+ [cytoplasm]

11. ethanol reversible transport via proton symport (periplasm)
   Ethanol [periplasm] + H+ [periplasm] ⇌ Ethanol [cytoplasm] + H+ [cytoplasm]

12. iron (III) transport via ABC system (periplasm to cytoplasm)
   ATP [cytoplasm] + Fe3+ [periplasm] + H2O [cytoplasm] → ADP [cytoplasm] + Fe3+ [cytoplasm] + H+ [cytoplasm] + Phosphate [cytoplasm]

13. hydrogen transport diffusion (periplasm)
   H2 [periplasm] ⇌ H2 [cytoplasm]
   Genes: KPN_SPONT

14. inositol transport in via proton symport
   H+ [extracellular] + Myo-Inositol [extracellular] ⇌ H+ [cytoplasm] + Myo-Inositol [cytoplasm]

15. NADH: quinone oxidoreductas, NQR-type
   4 H+ [cytoplasm] + Sodium [cytoplasm] + NADH [cytoplasm] + Ubiquinone-8 [cytoplasm] ⇌ 3 H+ [periplasm] + Sodium [periplasm] + NAD+ [cytoplasm] + Ubiquinol-8 [cytoplasm]
   Genes: KPN_00240 and KPN_00243 and KPN_00241 and KPN_00244 and KPN_00242 and KPN_00239

16. NMN transport via NMN glycohydrolase (periplasm)
   H2O [cytoplasm] + NMN [periplasm] → H+ [cytoplasm] + Nicotinamide [cytoplasm] + Alpha-D-Ribose 5-phosphate [cytoplasm]

17. o2 transport via diffusion (periplasm)
   O2 [periplasm] ⇌ O2 [cytoplasm]
   Genes: KPN_SPONT

18. phenylacetaldehyde reversible transport via proton symport (periplasm)
   H+ [periplasm] + Phenylacetaldehyde [periplasm] ⇌ H+ [cytoplasm] + Phenylacetaldehyde [cytoplasm]

19. pyruvate reversible transport via proton symport (periplasm)
   H+ [periplasm] + Pyruvate [periplasm] ⇌ H+ [cytoplasm] + Pyruvate [cytoplasm]

20. succinate transport out via proton antiport (periplasm)
   H+ [periplasm] + Succinate [cytoplasm] → H+ [cytoplasm] + Succinate [periplasm]